# Nucleotide metabolism - Vibrio natriegens
KEGG pathway vna01232
Organism: Vibrio natriegens (Prokaryotes > Bacteria > other Gammaproteobacteria > Vibrio)
Derived from the reference map by orthology, which does not show that the pathway is active here.
Only part of this genome's gene assignments is listed here.
Class: Pathway map

Deoxyribonucleotide biosynthesis, ADP/GDP/CDP/UDP => dATP/dGTP/dCTP/dUTP (module M00053, complete in this genome)
1) ADP => dADP. dADP + Thioredoxin disulfide + H2O <=> Thioredoxin + ADP (R02017, EC 1.17.4.1). Catalysed by ribonucleoside-diphosphate reductase alpha chain: PN96_04070; ribonucleoside-diphosphate reductase beta chain: PN96_04065.
2) dADP <=> dATP. ATP + dADP <=> ADP + dATP (R01137, EC 2.7.4.6). Catalysed by nucleoside-diphosphate kinase: PN96_10485.
3) New starting compound: GDP => dGDP. dGDP + Thioredoxin disulfide + H2O <=> GDP + Thioredoxin (R02019, EC 1.17.4.1). Catalysed by ribonucleoside-diphosphate reductase alpha chain: PN96_04070; ribonucleoside-diphosphate reductase beta chain: PN96_04065.
4) dGDP <=> dGTP. ATP + dGDP <=> ADP + dGTP (R01857, EC 2.7.4.6). Catalysed by nucleoside-diphosphate kinase: PN96_10485.
5) New starting compound: CDP => dCDP. dCDP + Thioredoxin disulfide + H2O <=> Thioredoxin + CDP (R02024, EC 1.17.4.1). Catalysed by ribonucleoside-diphosphate reductase alpha chain: PN96_04070; ribonucleoside-diphosphate reductase beta chain: PN96_04065.
6) dCDP <=> dCTP. ATP + dCDP <=> ADP + dCTP (R02326, EC 2.7.4.6). Catalysed by nucleoside-diphosphate kinase: PN96_10485.
7) New starting compound: UDP <=> dUDP. dUDP + Thioredoxin disulfide + H2O <=> Thioredoxin + UDP (R02018, EC 1.17.4.1). Catalysed by ribonucleoside-diphosphate reductase alpha chain: PN96_04070; ribonucleoside-diphosphate reductase beta chain: PN96_04065.
8) dUDP <=> dUTP. ATP + dUDP <=> ADP + dUTP (R02331, EC 2.7.4.6). Catalysed by nucleoside-diphosphate kinase: PN96_10485.

Guanine ribonucleotide biosynthesis, IMP => GDP,GTP (module M00050, complete in this genome)
1) IMP => Xanthosine 5'-phosphate. IMP + NAD+ + H2O <=> Xanthosine 5'-phosphate + NADH + H+ (R01130, EC 1.1.1.205). Catalysed by IMP dehydrogenase: PN96_10430.
2) Xanthosine 5'-phosphate => GMP. ATP + Xanthosine 5'-phosphate + Ammonia <=> AMP + Diphosphate + GMP (R01230, EC 6.3.5.2). Catalysed by GMP synthase (glutamine-hydrolysing): guaA (PN96_10425). Alternatively: ATP + Xanthosine 5'-phosphate + L-Glutamine + H2O <=> AMP + Diphosphate + GMP + L-Glutamate (R01231, EC 6.3.5.2). Catalysed by GMP synthase (glutamine-hydrolysing): guaA.
3) GMP <=> GDP. ATP + GMP <=> ADP + GDP (R00332, EC 2.7.4.8). Catalysed by guanylate kinase: PN96_12560.
4) GDP <=> GTP. ATP + GDP <=> ADP + GTP (R00330, EC 2.7.4.6). Catalysed by nucleoside-diphosphate kinase: PN96_10485.

Pyrimidine ribonucleotide biosynthesis, UMP => UDP/UTP,CDP/CTP (module M00052, complete in this genome)
1) UMP <=> UDP. ATP + UMP <=> ADP + UDP (R00158, EC 2.7.4.22). Catalysed by uridylate kinase: PN96_02270.
2) UDP <=> UTP. ATP + UDP <=> ADP + UTP (R00156, EC 2.7.4.6). Catalysed by nucleoside-diphosphate kinase: PN96_10485.
3) UTP => CTP. ATP + UTP + Ammonia <=> ADP + Orthophosphate + CTP (R00571, EC 6.3.4.2). Catalysed by CTP synthase: pyrG (PN96_01070). Alternatively: ATP + UTP + L-Glutamine + H2O <=> ADP + Orthophosphate + CTP + L-Glutamate (R00573, EC 6.3.4.2). Catalysed by CTP synthase: pyrG.
4) CTP <=> CDP. ATP + CDP <=> ADP + CTP (R00570, EC 2.7.4.6). Catalysed by nucleoside-diphosphate kinase: PN96_10485.

Adenine ribonucleotide degradation, AMP => Urate (module M00958, complete in this genome)
1) AMP => IMP. Reaction R00181.
2) IMP => Inosine. IMP + H2O <=> Inosine + Orthophosphate (R01126, EC 3.1.3.5). Catalysed by 5'-nucleotidase: PN96_20755; 5'/3'-nucleotidase: PN96_01100, PN96_21340; 5'-nucleotidase / UDP-sugar diphosphatase: ushA (PN96_07525), ushA (PN96_09695).
3) From the substrate of step 1: AMP => Adenosine. AMP + H2O <=> Adenosine + Orthophosphate (R00183, EC 3.1.3.5). Catalysed by 5'-nucleotidase: PN96_20755; 5'/3'-nucleotidase: PN96_01100, PN96_21340; 5'-nucleotidase / UDP-sugar diphosphatase: ushA.
4) Adenosine => Inosine. Adenosine + H2O <=> Inosine + Ammonia (R01560, EC 3.5.4.4). Catalysed by adenosine deaminase: PN96_12785; purine-nucleoside/S-methyl-5'-thioadenosine phosphorylase / adenosine deaminase: PN96_10755.
5) Inosine <=> Hypoxanthine. Inosine + Orthophosphate <=> Hypoxanthine + alpha-D-Ribose 1-phosphate (R01863, EC 2.4.2.1). Catalysed by purine-nucleoside phosphorylase: deoD (PN96_01755), deoD (PN96_15250); purine-nucleoside/S-methyl-5'-thioadenosine phosphorylase / adenosine deaminase: PN96_10755; purine/pyrimidine-nucleoside phosphorylase: PN96_16465.
6) Hypoxanthine => Xanthine. Hypoxanthine + NAD+ + H2O <=> Xanthine + NADH + H+ (R01768, EC 1.17.1.4). Catalysed by xanthine dehydrogenase small subunit: PN96_17595; xanthine dehydrogenase large subunit: PN96_17590.
7) Xanthine => Urate. Xanthine + NAD+ + H2O <=> Urate + NADH + H+ (R02103, EC 1.17.1.4). Catalysed by xanthine dehydrogenase small subunit: PN96_17595; xanthine dehydrogenase large subunit: PN96_17590.

Adenine ribonucleotide biosynthesis, IMP => ADP,ATP (module M00049, complete in this genome)
1) IMP => N6-(1,2-Dicarboxyethyl)-AMP. GTP + IMP + L-Aspartate <=> GDP + Orthophosphate + N6-(1,2-Dicarboxyethyl)-AMP (R01135, EC 6.3.4.4). Catalysed by adenylosuccinate synthase: PN96_14575, PN96_17475.
2) N6-(1,2-Dicarboxyethyl)-AMP => AMP. N6-(1,2-Dicarboxyethyl)-AMP <=> Fumarate + AMP (R01083, EC 4.3.2.2). Catalysed by adenylosuccinate lyase: PN96_07845.
3) AMP <=> ADP. ATP + AMP <=> 2 ADP (R00127, EC 2.7.4.3). Catalysed by adenylate kinase: PN96_09400.
4) ADP <=> ATP. ATP + NDP <=> ADP + Nucleoside triphosphate (R00331, EC 2.7.4.6). Catalysed by nucleoside-diphosphate kinase: PN96_10485.

Guanine ribonucleotide degradation, GMP => Urate (module M00959, complete in this genome)
1) GMP => Guanosine. GMP + H2O <=> Guanosine + Orthophosphate (R01227, EC 3.1.3.5). Catalysed by 5'-nucleotidase: PN96_20755; 5'/3'-nucleotidase: PN96_01100, PN96_21340; 5'-nucleotidase / UDP-sugar diphosphatase: ushA.
2) Guanosine <=> Guanine. Guanosine + Orthophosphate <=> Guanine + alpha-D-Ribose 1-phosphate (R02147, EC 2.4.2.1). Catalysed by purine-nucleoside phosphorylase: deoD; purine-nucleoside/S-methyl-5'-thioadenosine phosphorylase / adenosine deaminase: PN96_10755; purine/pyrimidine-nucleoside phosphorylase: PN96_16465.
3) Guanine => Xanthine. Guanine + H2O <=> Xanthine + Ammonia (R01676, EC 3.5.4.3). Catalysed by guanine deaminase: PN96_18775, PN96_21865.
4) Xanthine => Urate. Reaction R02103 (PN96_17595, PN96_17590), as in step 7 of module M00958.

Pyrimidine deoxyribonucleotide biosynthesis, UDP => dTTP (module M00938, partly present)
1) UDP <=> dUDP. Reaction R02018 (PN96_04070, PN96_04065), as in step 7 of module M00053.
2) dUDP <=> dUTP. Reaction R02331 (PN96_10485), as in step 8 of module M00053.
3) dUTP => dUMP. Reaction R02100.
4) dUMP => dTMP. dUMP + 5,10-Methylenetetrahydrofolate <=> Dihydrofolate + dTMP (R02101, EC 2.1.1.45). Catalysed by thymidylate synthase: PN96_10915.
5) dTMP => dTDP. ATP + dTMP <=> ADP + dTDP (R02094, EC 2.7.4.9). Catalysed by dTMP kinase: PN96_03530.
6) dTDP <=> dTTP. ATP + dTDP <=> ADP + dTTP (R02093, EC 2.7.4.6). Catalysed by nucleoside-diphosphate kinase: PN96_10485.

Further reactions
* AMP => Adenine. AMP + H2O <=> Adenine + D-Ribose 5-phosphate (R00182, EC 3.2.2.4). Catalysed by pyrimidine/purine-5'-nucleotide nucleosidase: PN96_10025.
* Adenine <=> AMP. AMP + Diphosphate <=> Adenine + 5-Phospho-alpha-D-ribose 1-diphosphate (R00190, EC 2.4.2.7). Catalysed by adenine phosphoribosyltransferase: PN96_02960.
* Adenine => Hypoxanthine. Adenine + H2O <=> Hypoxanthine + Ammonia (R01244, EC 3.5.4.2). Catalysed by adenine deaminase: PN96_17785.
* Hypoxanthine => IMP. IMP + Diphosphate <=> Hypoxanthine + 5-Phospho-alpha-D-ribose 1-diphosphate (R01132, EC 2.4.2.8). Catalysed by hypoxanthine phosphoribosyltransferase: PN96_01355.
* GMP => IMP. IMP + Ammonia + NADP+ <=> GMP + NADPH + H+ (R01134, EC 1.7.1.7). Catalysed by GMP reductase: PN96_18240.
* dGTP => Deoxyguanosine. dGTP + H2O <=> Deoxyguanosine + Triphosphate (R01856, EC 3.1.5.1). Catalysed by dGTPase: PN96_08930.
* dGMP => Deoxyguanosine. dGMP + H2O <=> Deoxyguanosine + Orthophosphate (R01968, EC 3.1.3.5, 3.1.3.89). Catalysed by 5'-nucleotidase: PN96_20755; 5'/3'-nucleotidase: PN96_01100, PN96_21340; 5'-deoxynucleotidase: PN96_08925; 5'-nucleotidase / UDP-sugar diphosphatase: ushA.
* Deoxyguanosine <=> Guanine. Deoxyguanosine + Orthophosphate <=> Guanine + 2-Deoxy-D-ribose 1-phosphate (R01969, EC 2.4.2.1). Catalysed by purine-nucleoside phosphorylase: deoD.
* Guanine => GMP. GMP + Diphosphate <=> Guanine + 5-Phospho-alpha-D-ribose 1-diphosphate (R01229, EC 2.4.2.22, 2.4.2.8). Catalysed by hypoxanthine phosphoribosyltransferase: PN96_01355; xanthine phosphoribosyltransferase: PN96_10145.
* dGMP <=> dGDP. ATP + dGMP <=> ADP + dGDP (R02090, EC 2.7.4.8). Catalysed by guanylate kinase: PN96_12560.
* CMP => Cytosine. CMP + H2O <=> Cytosine + D-Ribose 5-phosphate (R00510, EC 3.2.2.10). Catalysed by pyrimidine/purine-5'-nucleotide nucleosidase: PN96_10025.
* Cytosine => Uracil. Cytosine + H2O <=> Uracil + Ammonia (R00974, EC 3.5.4.1). Catalysed by cytosine/creatinine deaminase: PN96_17020.
* Uracil => UMP. UMP + Diphosphate <=> Uracil + 5-Phospho-alpha-D-ribose 1-diphosphate (R00966, EC 2.4.2.9). Catalysed by uracil phosphoribosyltransferase: upp (PN96_02430).
* UMP => Uridine. UMP + H2O <=> Uridine + Orthophosphate (R00963, EC 3.1.3.5). Catalysed by 5'-nucleotidase: PN96_20755; 5'/3'-nucleotidase: PN96_01100, PN96_21340; 5'-nucleotidase / UDP-sugar diphosphatase: ushA.
* Uridine => UMP. ATP + Uridine <=> ADP + UMP (R00964, EC 2.7.1.48). Catalysed by uridine kinase: PN96_03440.
* UMP => Uracil. UMP + H2O <=> Uracil + D-Ribose 5-phosphate (R12955, EC 3.2.2.10). Catalysed by pyrimidine/purine-5'-nucleotide nucleosidase: PN96_10025.
* Uridine => UMP. GTP + Uridine <=> GDP + UMP (R00968, EC 2.7.1.48). Catalysed by uridine kinase: PN96_03440.
* Uridine <=> Uracil. Uridine + Orthophosphate <=> Uracil + alpha-D-Ribose 1-phosphate (R01876, EC 2.4.2.2, 2.4.2.3). Catalysed by uridine phosphorylase: PN96_08605; purine/pyrimidine-nucleoside phosphorylase: PN96_16465.
* CMP => Cytidine. CMP + H2O <=> Cytidine + Orthophosphate (R00511, EC 3.1.3.5). Catalysed by 5'-nucleotidase: PN96_20755; 5'/3'-nucleotidase: PN96_01100, PN96_21340; 5'-nucleotidase / UDP-sugar diphosphatase: ushA.
* Cytidine => CMP. ATP + Cytidine <=> ADP + CMP (R00513, EC 2.7.1.48). Catalysed by uridine kinase: PN96_03440.
* CMP <=> CDP. ATP + CMP <=> ADP + CDP (R00512, EC 2.7.4.25). Catalysed by CMP/dCMP kinase: PN96_03620.
* Cytidine => CMP. GTP + Cytidine <=> GDP + CMP (R00517, EC 2.7.1.48). Catalysed by uridine kinase: PN96_03440.
* Cytidine => Uridine. Cytidine + H2O <=> Uridine + Ammonia (R01878, EC 3.5.4.5). Catalysed by cytidine deaminase: PN96_07105.
* Cytidine <=> Cytosine. Cytidine + Orthophosphate <=> Cytosine + alpha-D-Ribose 1-phosphate (R02296, EC 2.4.2.2). Catalysed by purine/pyrimidine-nucleoside phosphorylase: PN96_16465.
* dCMP => dUMP. dCMP + H2O <=> dUMP + Ammonia (R01663, EC 3.5.4.12). Catalysed by dCMP deaminase: PN96_18115.
* dUMP => dUDP. ATP + dUMP <=> ADP + dUDP (R02098, EC 2.7.4.9). Catalysed by dTMP kinase: PN96_03530.
* dUMP => Deoxyuridine. dUMP + H2O <=> Deoxyuridine + Orthophosphate (R02102, EC 3.1.3.5, 3.1.3.89). Catalysed by 5'-nucleotidase: PN96_20755; 5'/3'-nucleotidase: PN96_01100, PN96_21340; 5'-deoxynucleotidase: PN96_08925; 5'-nucleotidase / UDP-sugar diphosphatase: ushA.
* Deoxyuridine => dUMP. ATP + Deoxyuridine <=> ADP + dUMP (R02099, EC 2.7.1.21). Catalysed by thymidine kinase: PN96_07735.
* dCMP => Deoxycytidine. dCMP + H2O <=> Deoxycytidine + Orthophosphate (R01664, EC 3.1.3.5, 3.1.3.89). Catalysed by 5'-nucleotidase: PN96_20755; 5'/3'-nucleotidase: PN96_01100, PN96_21340; 5'-deoxynucleotidase: PN96_08925; 5'-nucleotidase / UDP-sugar diphosphatase: ushA.
* dCMP <=> dCDP. ATP + dCMP <=> ADP + dCDP (R01665, EC 2.7.4.25). Catalysed by CMP/dCMP kinase: PN96_03620.
* Deoxycytidine => Deoxyuridine. Deoxycytidine + H2O <=> Deoxyuridine + Ammonia (R02485, EC 3.5.4.5). Catalysed by cytidine deaminase: PN96_07105.
* dTMP => Thymidine. dTMP + H2O <=> Thymidine + Orthophosphate (R01569, EC 3.1.3.5, 3.1.3.89). Catalysed by 5'-nucleotidase: PN96_20755; 5'/3'-nucleotidase: PN96_01100, PN96_21340; 5'-deoxynucleotidase: PN96_08925; 5'-nucleotidase / UDP-sugar diphosphatase: ushA.
* Thymidine => dTMP. ATP + Thymidine <=> ADP + dTMP (R01567, EC 2.7.1.21). Catalysed by thymidine kinase: PN96_07735.
* dTMP => Thymine. dTMP + H2O <=> Thymine + 2-Deoxy-D-ribose 1-phosphate (R12956, EC 3.2.2.10). Catalysed by pyrimidine/purine-5'-nucleotide nucleosidase: PN96_10025.
* Thymidine <=> Thymine. Thymidine + Orthophosphate <=> Thymine + 2-Deoxy-D-ribose 1-phosphate (R01570, EC 2.4.2.2, 2.4.2.4). Catalysed by thymidine phosphorylase: PN96_01745; purine/pyrimidine-nucleoside phosphorylase: PN96_16465.
* dTTP => dTMP. dTTP + H2O <=> dTMP + Diphosphate (R11323, EC 3.6.1.9). Catalysed by nucleoside triphosphate diphosphatase: mazG (PN96_01065).
* Inosine <=> IMP. ATP + Inosine <=> ADP + IMP (R01131, EC 2.7.1.73). Catalysed by inosine kinase: PN96_07825, PN96_20835.
* Adenosine <=> Adenine. Adenosine + Orthophosphate <=> Adenine + alpha-D-Ribose 1-phosphate (R01561, EC 2.4.2.1). Catalysed by purine-nucleoside phosphorylase: deoD; purine-nucleoside/S-methyl-5'-thioadenosine phosphorylase / adenosine deaminase: PN96_10755; purine/pyrimidine-nucleoside phosphorylase: PN96_16465.
* Xanthine => Xanthosine 5'-phosphate. Xanthosine 5'-phosphate + Diphosphate <=> Xanthine + 5-Phospho-alpha-D-ribose 1-diphosphate (R02142, EC 2.4.2.22, 2.4.2.8). Catalysed by hypoxanthine phosphoribosyltransferase: PN96_01355; xanthine phosphoribosyltransferase: PN96_10145.
* Xanthosine 5'-phosphate => Xanthosine. Xanthosine 5'-phosphate + H2O <=> Xanthosine + Orthophosphate (R02719, EC 3.1.3.5). Catalysed by 5'-nucleotidase: PN96_20755; 5'/3'-nucleotidase: PN96_01100, PN96_21340; 5'-nucleotidase / UDP-sugar diphosphatase: ushA.
* Xanthosine <=> Xanthine. Xanthosine + Orthophosphate <=> Xanthine + alpha-D-Ribose 1-phosphate (R02297, EC 2.4.2.1). Catalysed by purine-nucleoside phosphorylase: deoD; purine/pyrimidine-nucleoside phosphorylase: PN96_16465.
* ATP => AMP. ATP + H2O <=> AMP + Diphosphate (R00087, EC 3.6.1.9). Catalysed by nucleoside triphosphate diphosphatase: mazG.
* ATP => dATP. ATP + Formate <=> dATP + CO2 + H2O (R11634, EC 1.1.98.6). Catalysed by ribonucleoside-triphosphate reductase (formate): PN96_20455.
* GTP => GMP. GTP + H2O <=> GMP + Diphosphate (R00426, EC 3.6.1.9). Catalysed by nucleoside triphosphate diphosphatase: mazG.
* GTP => dGTP. GTP + Formate <=> dGTP + CO2 + H2O (R11633, EC 1.1.98.6). Catalysed by ribonucleoside-triphosphate reductase (formate): PN96_20455.
* UTP => UMP. UTP + H2O <=> UMP + Diphosphate (R00662, EC 3.6.1.9). Catalysed by nucleoside triphosphate diphosphatase: mazG.
* UTP => dUTP. UTP + Formate <=> dUTP + CO2 + H2O (R11635, EC 1.1.98.6). Catalysed by ribonucleoside-triphosphate reductase (formate): PN96_20455.
* CTP => CMP. CTP + H2O <=> CMP + Diphosphate (R00515, EC 3.6.1.9). Catalysed by nucleoside triphosphate diphosphatase: mazG.
* CTP => dCTP. CTP + Formate <=> dCTP + CO2 + H2O (R11636, EC 1.1.98.6). Catalysed by ribonucleoside-triphosphate reductase (formate): PN96_20455.
* Guanosine <=> GMP. ATP + Guanosine <=> ADP + GMP (R01228, EC 2.7.1.73). Catalysed by inosine kinase: PN96_07825, PN96_20835.
* XTP => Xanthosine 5'-phosphate. XTP + H2O <=> Xanthosine 5'-phosphate + Diphosphate (R02720, EC 3.6.1.66). Catalysed by XTP/dITP diphosphohydrolase: PN96_00805.
* dIDP <=> dITP. ATP + dIDP <=> ADP + dITP (R03530, EC 2.7.4.6). Catalysed by nucleoside-diphosphate kinase: PN96_10485.
* dITP => 2'-Deoxyinosine 5'-phosphate. dITP + H2O <=> 2'-Deoxyinosine 5'-phosphate + Diphosphate (R03531, EC 3.6.1.66). Catalysed by XTP/dITP diphosphohydrolase: PN96_00805.
* 2'-Deoxyinosine 5'-phosphate => Deoxyinosine. 2'-Deoxyinosine 5'-phosphate + H2O <=> Deoxyinosine + Orthophosphate (R12958, EC 3.1.3.5, 3.1.3.89). Catalysed by 5'-nucleotidase: PN96_20755; 5'/3'-nucleotidase: PN96_01100, PN96_21340; 5'-deoxynucleotidase: PN96_08925; 5'-nucleotidase / UDP-sugar diphosphatase: ushA.
* Deoxyinosine <=> Hypoxanthine. Deoxyinosine + Orthophosphate <=> Hypoxanthine + 2-Deoxy-D-ribose 1-phosphate (R02748, EC 2.4.2.1). Catalysed by purine-nucleoside phosphorylase: deoD.
* XTP => XDP. XTP + H2O <=> XDP + Orthophosphate (R12589, EC 3.6.1.73). Catalysed by inosine/xanthosine triphosphatase: yjjX (PN96_10785).
* ITP => IDP. ITP + H2O <=> IDP + Orthophosphate (R00719, EC 3.6.1.73). Catalysed by inosine/xanthosine triphosphatase: yjjX.
* IDP <=> ITP. ATP + IDP <=> ADP + ITP (R00722, EC 2.7.4.6). Catalysed by nucleoside-diphosphate kinase: PN96_10485.
* dAMP <=> dADP. ATP + dAMP <=> ADP + dADP (R01547, EC 2.7.4.3). Catalysed by adenylate kinase: PN96_09400.
* dAMP => Deoxyadenosine. dAMP + H2O <=> Deoxyadenosine + Orthophosphate (R02088, EC 3.1.3.5, 3.1.3.89). Catalysed by 5'-nucleotidase: PN96_20755; 5'/3'-nucleotidase: PN96_01100, PN96_21340; 5'-deoxynucleotidase: PN96_08925; 5'-nucleotidase / UDP-sugar diphosphatase: ushA.
* Deoxyadenosine => Deoxyinosine. Deoxyadenosine + H2O <=> Deoxyinosine + Ammonia (R02556, EC 3.5.4.4). Catalysed by adenosine deaminase: PN96_12785.
* Deoxyadenosine <=> Adenine. Deoxyadenosine + Orthophosphate <=> Adenine + 2-Deoxy-D-ribose 1-phosphate (R02557, EC 2.4.2.1). Catalysed by purine-nucleoside phosphorylase: deoD.

Modules complete in this genome
* Adenine ribonucleotide biosynthesis, IMP => ADP,ATP (M00049)
* Guanine ribonucleotide biosynthesis, IMP => GDP,GTP (M00050)
* Pyrimidine ribonucleotide biosynthesis, UMP => UDP/UTP,CDP/CTP (M00052)
* Deoxyribonucleotide biosynthesis, ADP/GDP/CDP/UDP => dATP/dGTP/dCTP/dUTP (M00053)
* Guanine ribonucleotide degradation, GMP => Urate (M00959)
* Adenine ribonucleotide degradation, AMP => Urate (M00958)
